reductive glycine pathway of autotrophic CO2 fixation in an organism or community that the file does not name
Subsystem of akk_GCF_018847015.1 (Zhangjyfree/fast-mic-manuscript), a genome-scale metabolic model of an organism or community that the file does not name. It holds 5 reactions and 3 genes.

1. Formate:tetrahydrofolate ligase (ADP-forming) (rxn00690_c0), EC 6.3.4.3
   ATP + Formate + Tetrahydrofolate => Phosphate + ADP + 10-Formyltetrahydrofolate  (cytosol)
   Genes: NZ_CP072018_1_2018

2. 5,10-Methenyltetrahydrofolate 5-hydrolase(decyclizing) (rxn01211_c0), EC 3.5.4.9
   H2O + 5-10-Methenyltetrahydrofolate <=> H+ + 10-Formyltetrahydrofolate  (cytosol)
   Genes: NZ_CP072018_1_102

3. glycine synthase (rxn00908_c0), EC 1.4.4.2
   NAD + Glycine + Tetrahydrofolate => CO2 + NH3 + NADH + 5-10-Methylenetetrahydrofolate  (cytosol)
   Genes: NZ_CP072018_1_1421

4. 5,10-methylenetetrahydrofolate:NADP+ oxidoreductase (rxn00907_c0), EC 1.5.1.5
   NADP + 5-10-Methylenetetrahydrofolate <=> NADPH + 5-10-Methenyltetrahydrofolate  (cytosol)
   Genes: NZ_CP072018_1_102

5. pyruvate ferredoxin oxidoreductase (rxn05938_c0), EC 1.2.7.1
   H+ + CO2 + Acetyl-CoA + 2 Reducedferredoxin <=> Pyruvate + CoA + 2 Oxidizedferredoxin  (cytosol)

Genes: NZ_CP072018_1_2018, NZ_CP072018_1_102, NZ_CP072018_1_1421